One subsystem of Lactobacillus paracasei strain L9 (Tjmoutinho/Lactobacillus), a genome-scale metabolic model of Lacticaseibacillus paracasei: 15 reactions and 24 genes.
The model file names no subsystems; reactions are grouped by the subsystem or pathway that their identifiers have in BiGG, VMH, KEGG or MetaCyc, so a group may be only a fragment of its pathway.

1. UDPglucose 4-epimerase, EC 5.1.3.2
   UDP-glucose <=> UDP-galactose  (cytosol)
   Genes: 1597_._20_._peg_._2164 or 1597_._20_._peg_._755

2. UTP:alpha-D-galactose-1-phosphate uridylyltransferase, EC 2.7.7.10
   UTP + D-Galactose 1-phosphate <=> PPi + UDP-galactose  (cytosol)
   Genes: 1597_._20_._peg_._756

3. a-galactosidase (stachyose), EC 3.2.1.22
   H2O + Stachyose => Galactose + Melitose  (cytosol)
   Genes: 1597_._20_._peg_._1102 or 1597_._20_._peg_._1104 or 1597_._20_._peg_._2235

4. melibiose galactohydrolase, EC 3.2.1.22
   H2O + Melibiose <=> D-Glucose + Galactose  (cytosol)
   Genes: 1597_._20_._peg_._1102 or 1597_._20_._peg_._1104 or 1597_._20_._peg_._2235

5. ATP:D-galactose 1-phosphotransferase, EC 2.7.1.6
   ATP + Galactose <=> ADP + H+ + D-Galactose 1-phosphate  (cytosol)
   Genes: 1597_._20_._peg_._754

6. Raffinose galactohydrolase, EC 3.2.1.22
   H2O + Melitose => Sucrose + Galactose  (cytosol)
   Genes: 1597_._20_._peg_._1102 or 1597_._20_._peg_._1104 or 1597_._20_._peg_._2235

7. sucrose glucohydrolase, EC 3.2.1.10, 3.2.1.20, 3.2.1.48
   H2O + Sucrose => D-Glucose + D-Fructose  (cytosol)
   Genes: (1597_._20_._peg_._1042 or 1597_._20_._peg_._2848) or 1597_._20_._peg_._2837 or (1597_._20_._peg_._2023 or 1597_._20_._peg_._2828 or 1597_._20_._peg_._2948)

8. Lactose 6-phosphate 6-phosphogalactohydrolase, EC 3.2.1.85
   H2O + Lactose-6-phosphate => beta-D-Glucose + 6-Phospho-D-galactose  (cytosol)
   Genes: 1597_._20_._peg_._631

9. D-Galactose 6-phosphate ketol-isomerase, EC 5.3.1.26
   6-Phospho-D-galactose <=> D-Tagatose 6-phosphate  (cytosol)
   Genes: 1597_._20_._peg_._769 or 1597_._20_._peg_._768

10. UTP:D-Tagatose 6-phosphate 1-phosphotransferase, EC 2.7.1.11
   UTP + D-Tagatose 6-phosphate <=> UDP + H+ + D-Tagatose 1,6-biphosphate  (cytosol)
   Genes: 1597_._20_._peg_._1394

11. CTP:D-Tagatose 6-phosphate 1-phosphotransferase, EC 2.7.1.11
   CTP + D-Tagatose 6-phosphate <=> H+ + CDP + D-Tagatose 1,6-biphosphate  (cytosol)
   Genes: 1597_._20_._peg_._1394

12. ATP:D-tagatose-6-phosphate 1-phosphotransferase, EC 2.7.1.11, 2.7.1.144, 2.7.1.56
   ATP + D-Tagatose 6-phosphate <=> ADP + H+ + D-Tagatose 1,6-biphosphate  (cytosol)
   Genes: ((1597_._20_._peg_._2823 or 1597_._20_._peg_._766) and 1597_._20_._peg_._1538) or 1597_._20_._peg_._1553 or 1597_._20_._peg_._1394 or 1597_._20_._peg_._754

13. ITP:D-Tagatose 6-phosphate 1-phosphotransferase, EC 2.7.1.11
   ITP + D-Tagatose 6-phosphate <=> H+ + IDP + D-Tagatose 1,6-biphosphate  (cytosol)
   Genes: 1597_._20_._peg_._1394

14. D-tagatose 1,6-bisphosphate D-glyceraldehyde-3-phosphate-lyase (glycerone-phosphate-forming), EC 4.1.2.40
   D-Tagatose 1,6-biphosphate <=> Glycerone-phosphate + Glyceraldehyde3-phosphate  (cytosol)
   Genes: 1597_._20_._peg_._2761 or 1597_._20_._peg_._2964 or 1597_._20_._peg_._767

15. rxn03838, EC 3.2.1.22
   H2O + Manninotriose => Galactose + Melibiose  (cytosol)
   Genes: 1597_._20_._peg_._1102 or 1597_._20_._peg_._1104 or 1597_._20_._peg_._2235

Subsystem: Galactose metabolism